Exchange and demand reactions in Fervidobacterium nodosum Rt17-B1
Subsystem of KBase model GCF_000017545.1, a genome-scale metabolic model of Fervidobacterium nodosum Rt17-B1. It holds 79 reactions.

Boundary reactions, extracellular space, leaves the system: Arsenate; Gly-Gln; CO2; Vitamin B12r; ethanesulfonate; Gly-Tyr; Gly-Phe; Riboflavin; Amylotriose; ala-L-asp-L; Glycerol-3-phosphate; Gly-Cys; Thyminose; ala-L-glu-L; Isethionate; Gly-Leu; Nitrate; methanesulfonate; Thiamin; L-Isoleucine; Hg2+; gly-glu-L; Arsenite; met-L-ala-L; L-Valine; Maltose; gly-asn-L; HYXN; MOPS; Sulfoacetate; Ala-His; Uracil; hexanesulfonate; butanesulfonate; Gly-Met; Taurine; L-Leucine; Cys-Gly; Spermidine; Maltohexaose; ala-L-Thr-L; BIOT; L-Glutamine; D-Ribose; L-Cysteate; Cd2+; Ala-Gln; LACT; L-alanylglycine; Cbl; chromate; Ala-Leu; gly-pro-L; gly-asp-L; PPi; Putrescine; Pb; L-Arabinose; Vitamin B12.

Boundary reactions, extracellular space, both ways: Mn2+; Fe2+; Co2+; Zn2+; Mg; fe3; D-Glucose; NH3; Na+; Phosphate; Ca2+; Cl-; K+; O2; H+; H2O; Cu2+; Sulfate.

Boundary reactions, cytosol, leaves the system: glycogen(n-1); Biomass.